L-threonine degradation I in an organism or community that the file does not name
Subsystem of bin1 (pavan-kumar-s/community_modelling), a genome-scale metabolic model of an organism or community that the file does not name. It holds 4 reactions and 8 genes.

- L-Serine -> Pyruvate + NH3 in the cytosol. L-serine ammonia-lyase (EC 4.3.1.19, 4.2.1.16), encoded by NODE_1_477621_476260 or NODE_1_513373_514359 or NODE_2_210768_212132 or NODE_32_8459_10000.
- Phosphate + Propionyl-CoA <-> CoA + Propionyl phosphate in the cytosol. propanoyl-CoA:phosphate propanoyltransferase (EC 2.3.1.222), encoded by NODE_1_65033_62910 or NODE_5_11355_10798.
- L-Threonine -> NH3 + 2-Oxobutyrate in the cytosol. L-threonine ammonia-lyase (2-oxobutanoate-forming) (EC 4.3.1.19, 4.2.1.16), encoded by NODE_32_8459_10000.
- H+ + ATP + Isobutyrate <-> ADP + 2-Methylpropionyl phosphate in the cytosol. ATP:branched-chain-fatty-acid 1-phosphotransferase (EC 2.7.2.7, 2.7.2.1, 2.7.2.15, 2.7.2.14), encoded by NODE_1_66355_65156 or NODE_1_515744_516949.

Genes: NODE_1_477621_476260, NODE_1_513373_514359, NODE_2_210768_212132, NODE_32_8459_10000, NODE_1_65033_62910, NODE_5_11355_10798, NODE_1_66355_65156, NODE_1_515744_516949